AGORA2 Escherichia coli 2851500: Transport, periplasmatic (part 3 of 5)
Organism: Escherichia coli 2851500
1160 reactions.

456. Glucuronate transport in via proton symport Etravarine Dihydroxylated Glucuronide, periplasmatic
   Etravarine Dihydroxylated Glucuronide [periplasm] + H+ [periplasm] → Etravarine Dihydroxylated Glucuronide [cytosol] + H+ [cytosol]

457. beta-glucuronidase reaction product export Etravarine Dihydroxylated (M4  M5  M6), periplasmatic
   Etravarine Dihydroxylated (M4, M5, M6) [cytosol] → Etravarine Dihydroxylated (M4, M5, M6) [periplasm]

458. Etravarine Dihydroxylated (M4, M5, M6) diffusion extracellular to periplasm
   Etravarine Dihydroxylated (M4, M5, M6) [extracellular space] ⇌ Etravarine Dihydroxylated (M4, M5, M6) [periplasm]

459. Dihydroxyvoriconazole Glucuronide diffusion extracellular to periplasm
   Dihydroxyvoriconazole Glucuronide [extracellular space] ⇌ Dihydroxyvoriconazole Glucuronide [periplasm]

460. Glucuronate transport in via proton symport Dihydroxyvoriconazole Glucuronide, periplasmatic
   Dihydroxyvoriconazole Glucuronide [periplasm] + H+ [periplasm] → Dihydroxyvoriconazole Glucuronide [cytosol] + H+ [cytosol]

461. beta-glucuronidase reaction product export Dihydroxyvoriconazole, periplasmatic
   Dihydroxyvoriconazole [cytosol] → Dihydroxyvoriconazole [periplasm]

462. Dihydroxyvoriconazole diffusion extracellular to periplasm
   Dihydroxyvoriconazole [extracellular space] ⇌ Dihydroxyvoriconazole [periplasm]

463. 2-deoxy-D-ribose diffusion extracellular to periplasm
   2-deoxy-D-ribose [extracellular space] ⇌ 2-deoxy-D-ribose [periplasm]

464. Deoxyribose transport via ABC system, periplasmatic
   ATP [cytosol] + 2-deoxy-D-ribose [periplasm] + H2O [cytosol] → ADP [cytosol] + 2-deoxy-D-ribose [cytosol] + H+ [cytosol] + phosphate [cytosol]

465. Deoxyuridine diffusion extracellular to periplasm
   Deoxyuridine [extracellular space] ⇌ Deoxyuridine [periplasm]

466. deoxyuridine transport in via proton symport, periplasmatic
   Deoxyuridine [periplasm] + H+ [periplasm] → Deoxyuridine [cytosol] + H+ [cytosol]

467. Dextrorphan O-Glucuronide diffusion extracellular to periplasm
   Dextrorphan O-Glucuronide [extracellular space] ⇌ Dextrorphan O-Glucuronide [periplasm]

468. Glucuronate transport in via proton symport Dextrorphan O-Glucuronide, periplasmatic
   Dextrorphan O-Glucuronide [periplasm] + H+ [periplasm] → Dextrorphan O-Glucuronide [cytosol] + H+ [cytosol]

469. beta-glucuronidase reaction product export Dextrorphan, periplasmatic
   Dextrorphan [cytosol] → Dextrorphan [periplasm]

470. Dextrorphan diffusion extracellular to periplasm
   Dextrorphan [extracellular space] ⇌ Dextrorphan [periplasm]

471. Efavirenz Glucuronide diffusion extracellular to periplasm
   Efavirenz Glucuronide [extracellular space] ⇌ Efavirenz Glucuronide [periplasm]

472. Glucuronate transport in via proton symport Efavirenz Glucuronide, periplasmatic
   Efavirenz Glucuronide [periplasm] + H+ [periplasm] → Efavirenz Glucuronide [cytosol] + H+ [cytosol]

473. beta-glucuronidase reaction product export Efavirenz, periplasmatic
   Efavirenz [cytosol] → Efavirenz [periplasm]

474. Efavirenz diffusion extracellular to periplasm
   Efavirenz [extracellular space] ⇌ Efavirenz [periplasm]

475. Eltrombopag Glucuronide (M2) diffusion extracellular to periplasm
   Eltrombopag Glucuronide (M2) [extracellular space] ⇌ Eltrombopag Glucuronide (M2) [periplasm]

476. Glucuronate transport in via proton symport Eltrombopag Glucuronide (M2), periplasmatic
   Eltrombopag Glucuronide (M2) [periplasm] + H+ [periplasm] → Eltrombopag Glucuronide (M2) [cytosol] + H+ [cytosol]

477. Eltrombopag M3 (Glucuronide Conjugate) diffusion extracellular to periplasm
   Eltrombopag M3 (Glucuronide Conjugate) [extracellular space] ⇌ Eltrombopag M3 (Glucuronide Conjugate) [periplasm]

478. Glucuronate transport in via proton symport Eltrombopag M3 (Glucuronide Conjugate), periplasmatic
   Eltrombopag M3 (Glucuronide Conjugate) [periplasm] + H+ [periplasm] → Eltrombopag M3 (Glucuronide Conjugate) [cytosol] + H+ [cytosol]

479. Eltrombopag M4 (Glucuronide Conjugate) diffusion extracellular to periplasm
   Eltrombopag M4 (Glucuronide Conjugate) [extracellular space] ⇌ Eltrombopag M4 (Glucuronide Conjugate) [periplasm]

480. Glucuronate transport in via proton symport Eltrombopag M4 (Glucuronide Conjugate), periplasmatic
   Eltrombopag M4 (Glucuronide Conjugate) [periplasm] + H+ [periplasm] → Eltrombopag M4 (Glucuronide Conjugate) [cytosol] + H+ [cytosol]

481. beta-glucuronidase reaction product export Eltrombopag, periplasmatic
   Eltrombopag [cytosol] → Eltrombopag [periplasm]

482. Eltrombopag diffusion extracellular to periplasm
   Eltrombopag [extracellular space] ⇌ Eltrombopag [periplasm]

483. 17beta-estradiol 3-glucosiduronic acid diffusion extracellular to periplasm
   17beta-estradiol 3-glucosiduronic acid [extracellular space] ⇌ 17beta-estradiol 3-glucosiduronic acid [periplasm]

484. Glucuronate transport in via proton symport estradiol-17-glucuronide, periplasmatic
   17beta-estradiol 3-glucosiduronic acid [periplasm] + H+ [periplasm] → 17beta-estradiol 3-glucosiduronic acid [cytosol] + H+ [cytosol]

485. beta-glucuronidase reaction product export estradiol, periplasmatic
   Estradiol c [cytosol] → Estradiol c [periplasm]

486. estradiol diffusion extracellular to periplasm
   Estradiol c [extracellular space] ⇌ Estradiol c [periplasm]

487. 16-Glucuronide-estriol diffusion extracellular to periplasm
   16-Glucuronide-estriol [extracellular space] ⇌ 16-Glucuronide-estriol [periplasm]

488. Glucuronate transport in via proton symport estriol-16-glucuronide, periplasmatic
   16-Glucuronide-estriol [periplasm] + H+ [periplasm] → 16-Glucuronide-estriol [cytosol] + H+ [cytosol]

489. beta-glucuronidase reaction product export estriol, periplasmatic
   Estriol c [cytosol] → Estriol c [periplasm]

490. estriol diffusion extracellular to periplasm
   Estriol c [extracellular space] ⇌ Estriol c [periplasm]

491. estrone 3-glucosiduronic acid diffusion extracellular to periplasm
   estrone 3-glucosiduronic acid [extracellular space] ⇌ estrone 3-glucosiduronic acid [periplasm]

492. Glucuronate transport in via proton symport Estrone-3-glucuronide, periplasmatic
   estrone 3-glucosiduronic acid [periplasm] + H+ [periplasm] → estrone 3-glucosiduronic acid [cytosol] + H+ [cytosol]

493. estrone diffusion extracellular to periplasm
   Estrone cytosol [extracellular space] ⇌ Estrone cytosol [periplasm]

494. beta-glucuronidase reaction product export estrone, periplasmatic
   Estrone cytosol [cytosol] → Estrone cytosol [periplasm]

495. etha[c] diffusion extracellular to periplasm
   Ethanolamine [extracellular space] ⇌ Ethanolamine [periplasm]

496. Ethanolamine transport in via proton symport, periplasmatic
   Ethanolamine [periplasm] + H+ [periplasm] → Ethanolamine [cytosol] + H+ [cytosol]

497. ethanesulfonate diffusion extracellular to periplasm
   ethanesulfonate [extracellular space] ⇌ ethanesulfonate [periplasm]

498. ethanesulfonate transport via ABC system, periplasmatic
   ATP [cytosol] + ethanesulfonate [periplasm] + H2O [cytosol] → ADP [cytosol] + ethanesulfonate [cytosol] + H+ [cytosol] + phosphate [cytosol]

499. ethanol diffusion extracellular to periplasm
   Ethanol [extracellular space] ⇌ Ethanol [periplasm]

500. ethanol reversible transport via proton symport, periplasmatic
   Ethanol [periplasm] + H+ [periplasm] ⇌ Ethanol [cytosol] + H+ [cytosol]

501. Ezetimibe Glucuronide diffusion extracellular to periplasm
   Ezetimibe Glucuronide [extracellular space] ⇌ Ezetimibe Glucuronide [periplasm]

502. Glucuronate transport in via proton symport Ezetimibe Glucuronide, periplasmatic
   Ezetimibe Glucuronide [periplasm] + H+ [periplasm] → Ezetimibe Glucuronide [cytosol] + H+ [cytosol]

503. beta-glucuronidase reaction product export Ezetimibe, periplasmatic
   Ezetimibe [cytosol] → Ezetimibe [periplasm]

504. Ezetimibe diffusion extracellular to periplasm
   Ezetimibe [extracellular space] ⇌ Ezetimibe [periplasm]

505. formaldehyde diffusion extracellular to periplasm
   formaldehyde [extracellular space] ⇌ formaldehyde [periplasm]

506. Free Diffusion, periplasmatic
   formaldehyde [periplasm] ⇌ formaldehyde [cytosol]

507. 5-Fluorocytosine diffusion extracellular to periplasm
   5-Fluorocytosine [extracellular space] ⇌ 5-Fluorocytosine [periplasm]

508. 5-fluorocytosine transport via Faciliated Diffusion, periplasmatic
   5-Fluorocytosine [periplasm] ⇌ 5-Fluorocytosine [cytosol]

509. Fe2+ diffusion extracellular to periplasm
   Fe2+ [extracellular space] ⇌ Fe2+ [periplasm]

510. iron (II) transport via ABC system, periplasmatic
   ATP [cytosol] + Fe2+ [periplasm] + H2O [cytosol] → ADP [cytosol] + Fe2+ [cytosol] + H+ [cytosol] + phosphate [cytosol]

511. Fe3+ diffusion extracellular to periplasm
   Fe3+ [extracellular space] ⇌ Fe3+ [periplasm]

512. iron (III) transport via ABC system, periplasmatic, EC 3.6.3.30
   ATP [cytosol] + Fe3+ [periplasm] + H2O [cytosol] → ADP [cytosol] + Fe3+ [cytosol] + H+ [cytosol] + phosphate [cytosol]

513. iron III transport, periplasmatic
   Fe3+ [periplasm] → Fe3+ [cytosol]

514. Ferrichrome diffusion extracellular to periplasm
   Ferrichrome [extracellular space] ⇌ Ferrichrome [periplasm]

515. Ferrichrome transport via ABC module, periplasmatic, EC 3.6.3.34
   ATP [cytosol] + Ferrichrome [periplasm] + H2O [cytosol] → ADP [cytosol] + Ferrichrome [cytosol] + H+ [cytosol] + phosphate [cytosol]

516. Folate secretion, periplasmatic
   Folate [cytosol] → Folate [periplasm]

517. Folate diffusion extracellular to periplasm
   Folate [extracellular space] ⇌ Folate [periplasm]

518. Formate diffusion extracellular to periplasm
   Formate [extracellular space] ⇌ Formate [periplasm]

519. formate transport in via proton symport, periplasmatic
   Formate [periplasm] + H+ [periplasm] ⇌ Formate [cytosol] + H+ [cytosol]

520. D-Fructuronate diffusion extracellular to periplasm
   D-Fructuronate [extracellular space] ⇌ D-Fructuronate [periplasm]

521. D-fructuronate transport via proton symport, reversible, periplasmatic
   D-Fructuronate [periplasm] + H+ [periplasm] ⇌ D-Fructuronate [cytosol] + H+ [cytosol]

522. D-Fructose diffusion extracellular to periplasm
   D-Fructose [extracellular space] ⇌ D-Fructose [periplasm]

523. D-fructose transport via PEP:Pyr PTS, periplasmatic
   D-Fructose [periplasm] + Phosphoenolpyruvate [cytosol] → D-Fructose 1-phosphate [cytosol] + Pyruvate [cytosol]

524. L-Fucose 1-phosphate diffusion extracellular to periplasm
   L-Fucose 1-phosphate [extracellular space] ⇌ L-Fucose 1-phosphate [periplasm]

525. Fucose 1-phosphate transport via phosphate antiport, periplasmatic
   L-Fucose 1-phosphate [periplasm] + 2 phosphate [cytosol] ⇌ L-Fucose 1-phosphate [cytosol] + 2 phosphate [periplasm]

526. Fumarate diffusion extracellular to periplasm
   Fumarate [extracellular space] ⇌ Fumarate [periplasm]

527. Fumarate transport via proton symport (2 H), periplasmatic
   Fumarate [periplasm] + 2 H+ [periplasm] → Fumarate [cytosol] + 2 H+ [cytosol]

528. Fumarate transport via diffusion, periplasmatic
   Fumarate [cytosol] ⇌ Fumarate [periplasm]

529. fumarate irreversible transport via symport, periplasmatic
   Fumarate [periplasm] + H+ [periplasm] → Fumarate [cytosol] + H+ [cytosol]

530. fluvstatin-glucuronide diffusion extracellular to periplasm
   fluvstatin-glucuronide [extracellular space] ⇌ fluvstatin-glucuronide [periplasm]

531. Glucuronate transport in via proton symport fluvstatin-glucuronide, periplasmatic
   fluvstatin-glucuronide [periplasm] + H+ [periplasm] → fluvstatin-glucuronide [cytosol] + H+ [cytosol]

532. des-isopropyl-dihydro-fluvastatin-tetranor-glucuronide diffusion extracellular to periplasm
   des-isopropyl-dihydro-fluvastatin-tetranor-glucuronide [extracellular space] ⇌ des-isopropyl-dihydro-fluvastatin-tetranor-glucuronide [periplasm]

533. Glucuronate transport in via proton symport des-isopropyl-dihydro-fluvastatin-tetranor-glucuronide, periplasmatic
   des-isopropyl-dihydro-fluvastatin-tetranor-glucuronide [periplasm] + H+ [periplasm] → des-isopropyl-dihydro-fluvastatin-tetranor-glucuronide [cytosol] + H+ [cytosol]

534. beta-glucuronidase reaction product export des-isopropyl-dihydro-fluvastatin-tetranor, periplasmatic
   des-isopropyl-dihydro-fluvastatin-tetranor [cytosol] → des-isopropyl-dihydro-fluvastatin-tetranor [periplasm]

535. des-isopropyl-dihydro-fluvastatin-tetranor diffusion extracellular to periplasm
   des-isopropyl-dihydro-fluvastatin-tetranor [extracellular space] ⇌ des-isopropyl-dihydro-fluvastatin-tetranor [periplasm]

536. beta-glucuronidase reaction product export fluvastatin, periplasmatic
   fluvastatin [cytosol] → fluvastatin [periplasm]

537. fluvastatin diffusion extracellular to periplasm
   fluvastatin [extracellular space] ⇌ fluvastatin [periplasm]

538. D-Glucose 6-phosphate diffusion extracellular to periplasm
   D-Glucose 6-phosphate [extracellular space] ⇌ D-Glucose 6-phosphate [periplasm]

539. Glucose-6-phosphate transport via phosphate antiport, periplasmatic
   D-Glucose 6-phosphate [periplasm] + 2 phosphate [cytosol] → D-Glucose 6-phosphate [cytosol] + 2 phosphate [periplasm]

540. D-Galactonate diffusion extracellular to periplasm
   D-Galactonate [extracellular space] ⇌ D-Galactonate [periplasm]

541. D-galactonate transport via proton symport, reversible, periplasmatic
   D-Galactonate [periplasm] + H+ [periplasm] ⇌ D-Galactonate [cytosol] + H+ [cytosol]

542. D-Galactarate diffusion extracellular to periplasm
   D-Galactarate [extracellular space] ⇌ D-Galactarate [periplasm]

543. galactarate transport in via proton symport, periplasmatic
   D-Galactarate [periplasm] + H+ [periplasm] ⇌ D-Galactarate [cytosol] + H+ [cytosol]

544. galactitol diffusion extracellular to periplasm
   galactitol [extracellular space] ⇌ galactitol [periplasm]

545. Galactitol transport via PEP:Pyr PTS, periplasmatic
   galactitol [periplasm] + Phosphoenolpyruvate [cytosol] → Galactitol 1-phosphate [cytosol] + Pyruvate [cytosol]

546. galacturonate transport in via proton symport, periplasmatic
   D-Galacturonate [cytosol] + H+ [cytosol] ⇌ D-Galacturonate [periplasm] + H+ [periplasm]

547. D-Galacturonate diffusion extracellular to periplasm
   D-Galacturonate [extracellular space] ⇌ D-Galacturonate [periplasm]

548. D-Galactose diffusion extracellular to periplasm
   D-Galactose [extracellular space] ⇌ D-Galactose [periplasm]

549. D-galactose transport via ABC system, periplasmatic, EC 3.6.3.17
   ATP [cytosol] + D-Galactose [periplasm] + H2O [cytosol] → ADP [cytosol] + D-Galactose [cytosol] + H+ [cytosol] + phosphate [cytosol]

550. Galactose Transport (Uniport), periplasmatic
   D-Galactose [periplasm] ⇌ D-Galactose [cytosol]

551. D-Galactose Transport via Proton Symport, periplasmatic
   D-Galactose [periplasm] + 2 H+ [periplasm] → D-Galactose [cytosol] + 2 H+ [cytosol]

552. D-Glucosamine diffusion extracellular to periplasm
   D-Glucosamine [extracellular space] ⇌ D-Glucosamine [periplasm]

553. D-glucosamine transport via PEP:Pyr PTS, periplasmatic
   D-Glucosamine [periplasm] + Phosphoenolpyruvate [cytosol] → D-Glucosamine 6-phosphate [cytosol] + Pyruvate [cytosol]

554. gamma-butyrobetaine transport, periplasmatic
   gamma-butyrobetaine [cytosol] → gamma-butyrobetaine [periplasm]

555. Glycocholate diffusion extracellular to periplasm
   glycocholate [extracellular space] ⇌ glycocholate [periplasm]

556. glucuronide-conjugate of 3-methoxy-acetaminophen diffusion extracellular to periplasm
   glucuronide-conjugate of 3-methoxy-acetaminophen [extracellular space] ⇌ glucuronide-conjugate of 3-methoxy-acetaminophen [periplasm]

557. Glucuronate transport in via proton symport glucuronide-conjugate of 3-methoxy-acetaminophen, periplasmatic
   glucuronide-conjugate of 3-methoxy-acetaminophen [periplasm] + H+ [periplasm] → glucuronide-conjugate of 3-methoxy-acetaminophen [cytosol] + H+ [cytosol]

558. D-gluconate diffusion extracellular to periplasm
   D-gluconate [extracellular space] ⇌ D-gluconate [periplasm]

559. D-gluconate transport via proton symport, reversible, periplasmatic
   D-gluconate [periplasm] + H+ [periplasm] ⇌ D-gluconate [cytosol] + H+ [cytosol]

560. D-glucarate(2-) diffusion extracellular to periplasm
   D-glucarate(2-) [extracellular space] ⇌ D-glucarate(2-) [periplasm]

561. glucarate transport in via proton symport, periplasmatic
   D-glucarate(2-) [periplasm] + H+ [periplasm] ⇌ D-glucarate(2-) [cytosol] + H+ [cytosol]

562. D-glucuronate diffusion extracellular to periplasm
   D-glucuronate [extracellular space] ⇌ D-glucuronate [periplasm]

563. glucuronate transport in via proton symport, periplasmatic
   D-glucuronate [periplasm] + H+ [periplasm] ⇌ D-glucuronate [cytosol] + H+ [cytosol]

564. D-glucose diffusion extracellular to periplasm
   D-glucose [extracellular space] ⇌ D-glucose [periplasm]

565. D-glucose transport via ABC system, periplasmatic, EC 3.6.3.17
   ATP [cytosol] + D-glucose [periplasm] + H2O [cytosol] → ADP [cytosol] + D-glucose [cytosol] + H+ [cytosol] + phosphate [cytosol]

566. D-glucose transport via PEP:Pyr PTS, periplasmatic
   D-glucose [periplasm] + Phosphoenolpyruvate [cytosol] → D-Glucose 6-phosphate [cytosol] + Pyruvate [cytosol]

567. D-glucose transport in via proton symport, periplasmatic
   D-glucose [periplasm] + H+ [periplasm] → D-glucose [cytosol] + H+ [cytosol]

568. L-glutamine diffusion extracellular to periplasm
   L-glutamine [extracellular space] ⇌ L-glutamine [periplasm]

569. L-glutamine transport via ABC system, periplasmatic, EC 3.6.3.21
   ATP [cytosol] + L-glutamine [periplasm] + H2O [cytosol] → ADP [cytosol] + L-glutamine [cytosol] + H+ [cytosol] + phosphate [cytosol]

570. L-glutamine reversible transport via proton symport, periplasmatic
   L-glutamine [periplasm] + H+ [periplasm] ⇌ L-glutamine [cytosol] + H+ [cytosol]

571. Galantamine Glucuronide diffusion extracellular to periplasm
   Galantamine Glucuronide [extracellular space] ⇌ Galantamine Glucuronide [periplasm]

572. Glucuronate transport in via proton symport Galantamine Glucuronide, periplasmatic
   Galantamine Glucuronide [periplasm] + H+ [periplasm] → Galantamine Glucuronide [cytosol] + H+ [cytosol]

573. beta-glucuronidase reaction product export Galantamine, periplasmatic
   Galantamine [cytosol] → Galantamine [periplasm]

574. Galantamine diffusion extracellular to periplasm
   Galantamine [extracellular space] ⇌ Galantamine [periplasm]

575. L-glutamate diffusion extracellular to periplasm
   L-glutamate [extracellular space] ⇌ L-glutamate [periplasm]

576. L-glutamate transport via ABC system, periplasmatic, EC 3.6.3.21
   ATP [cytosol] + L-glutamate [periplasm] + H2O [cytosol] → ADP [cytosol] + L-glutamate [cytosol] + H+ [cytosol] + phosphate [cytosol]

577. L-glutamate transport in via proton symport, periplasmatic
   L-glutamate [periplasm] + H+ [periplasm] → L-glutamate [cytosol] + H+ [cytosol]

578. Major Facilitator (Mfs) Tcdb:2.A.18.6.3, periplasmatic
   L-glutamate [periplasm] + Sodium [periplasm] → L-glutamate [cytosol] + Sodium [cytosol]

579. Glycyl-L-asparagine diffusion extracellular to periplasm
   Glycyl-L-asparagine [extracellular space] ⇌ Glycyl-L-asparagine [periplasm]

580. Glycyl-L-asparagine transport via ABC system, periplasmatic
   ATP [cytosol] + Glycyl-L-asparagine [periplasm] + H2O [cytosol] → ADP [cytosol] + Glycyl-L-asparagine [cytosol] + H+ [cytosol] + phosphate [cytosol]

581. Glycyl-L-aspartate diffusion extracellular to periplasm
   Glycyl-L-aspartate [extracellular space] ⇌ Glycyl-L-aspartate [periplasm]

582. Glycyl-L-aspartate transport via ABC system, periplasmatic
   ATP [cytosol] + Glycyl-L-aspartate [periplasm] + H2O [cytosol] → ADP [cytosol] + Glycyl-L-aspartate [cytosol] + H+ [cytosol] + phosphate [cytosol]

583. glycine betaine diffusion extracellular to periplasm
   glycine betaine [extracellular space] ⇌ glycine betaine [periplasm]

584. Glycine betaine transport via ABC system, periplasmatic
   ATP [cytosol] + glycine betaine [periplasm] + H2O [cytosol] → ADP [cytosol] + glycine betaine [cytosol] + H+ [cytosol] + phosphate [cytosol]

585. Glycine betaine transport via proton symport, reversible, periplasmatic
   glycine betaine [periplasm] + H+ [periplasm] ⇌ glycine betaine [cytosol] + H+ [cytosol]

586. Glycerol 3-phosphate diffusion extracellular to periplasm
   Glycerol 3-phosphate [extracellular space] ⇌ Glycerol 3-phosphate [periplasm]

587. sn-Glycerol 3-phosphate transport via ABC system, periplasmatic, EC 3.6.3.20
   ATP [cytosol] + Glycerol 3-phosphate [periplasm] + H2O [cytosol] → ADP [cytosol] + Glycerol 3-phosphate [cytosol] + H+ [cytosol] + phosphate [cytosol]

588. glycerol-3-phosphate transport in via proton symport irreversible, periplasmatic
   Glycerol 3-phosphate [periplasm] + H+ [periplasm] → Glycerol 3-phosphate [cytosol] + H+ [cytosol]

589. glycolate diffusion extracellular to periplasm
   glycolate [extracellular space] ⇌ glycolate [periplasm]

590. glycolate transport via proton symport, reversible, periplasmatic
   glycolate [periplasm] + H+ [periplasm] ⇌ glycolate [cytosol] + H+ [cytosol]

591. Gly-Cys diffusion extracellular to periplasm
   Gly-Cys [extracellular space] ⇌ Gly-Cys [periplasm]

592. Gly-Cys ABC transporter, periplasmatic
   ATP [cytosol] + Gly-Cys [periplasm] + H2O [cytosol] → ADP [cytosol] + Gly-Cys [cytosol] + H+ [cytosol] + phosphate [cytosol]

593. Glycerol diffusion extracellular to periplasm
   Glycerol [extracellular space] ⇌ Glycerol [periplasm]

594. Glycerol Transport via Channel, periplasmatic
   Glycerol [cytosol] ⇌ Glycerol [periplasm]

595. Glycyl-L-glutamine diffusion extracellular to periplasm
   Glycyl-L-glutamine [extracellular space] ⇌ Glycyl-L-glutamine [periplasm]

596. Glycyl-L-glutamine transport via ABC system, periplasmatic
   ATP [cytosol] + Glycyl-L-glutamine [periplasm] + H2O [cytosol] → ADP [cytosol] + Glycyl-L-glutamine [cytosol] + H+ [cytosol] + phosphate [cytosol]

597. Glycyl-L-glutamate diffusion extracellular to periplasm
   Glycyl-L-glutamate [extracellular space] ⇌ Glycyl-L-glutamate [periplasm]

598. Glycyl-L-glutamate transport via ABC system, periplasmatic
   ATP [cytosol] + Glycyl-L-glutamate [periplasm] + H2O [cytosol] → ADP [cytosol] + Glycyl-L-glutamate [cytosol] + H+ [cytosol] + phosphate [cytosol]

599. Glycylleucine diffusion extracellular to periplasm
   Glycylleucine [extracellular space] ⇌ Glycylleucine [periplasm]

600. Transport of Glycylleucine by the Apical Pept1 Amino Acid Transporters, periplasmatic
   Glycylleucine [periplasm] + H+ [periplasm] → Glycylleucine [cytosol] + H+ [cytosol]

601. Glycyl-L-methionine diffusion extracellular to periplasm
   Glycyl-L-methionine [extracellular space] ⇌ Glycyl-L-methionine [periplasm]

602. Glycyl-L-methionine transport via ABC system, periplasmatic
   ATP [cytosol] + Glycyl-L-methionine [periplasm] + H2O [cytosol] → ADP [cytosol] + Glycyl-L-methionine [cytosol] + H+ [cytosol] + phosphate [cytosol]

603. Glycylphenylalanine diffusion extracellular to periplasm
   Glycylphenylalanine [extracellular space] ⇌ Glycylphenylalanine [periplasm]

604. Glycyl-L-phenylalanine transport via ABC system, periplasmatic
   ATP [cytosol] + Glycylphenylalanine [periplasm] + H2O [cytosol] → ADP [cytosol] + Glycylphenylalanine [cytosol] + H+ [cytosol] + phosphate [cytosol]

605. Glycylproline diffusion extracellular to periplasm
   Glycylproline [extracellular space] ⇌ Glycylproline [periplasm]

606. Glycyl-L-proline transport via ABC system, periplasmatic
   ATP [cytosol] + Glycylproline [periplasm] + H2O [cytosol] → ADP [cytosol] + Glycylproline [cytosol] + H+ [cytosol] + phosphate [cytosol]

607. Glycyl-L-tyrosine diffusion extracellular to periplasm
   Glycyl-L-tyrosine [extracellular space] ⇌ Glycyl-L-tyrosine [periplasm]

608. Glycyl-L-tyrosine transport via ABC system, periplasmatic
   ATP [cytosol] + Glycyl-L-tyrosine [periplasm] + H2O [cytosol] → ADP [cytosol] + Glycyl-L-tyrosine [cytosol] + H+ [cytosol] + phosphate [cytosol]

609. Glycine diffusion extracellular to periplasm
   Glycine [extracellular space] ⇌ Glycine [periplasm]

610. Glycine Reversible Transport via Proton Symport, periplasmatic
   Glycine [periplasm] + H+ [periplasm] ⇌ Glycine [cytosol] + H+ [cytosol]

611. Gemfibrozil 1-O-Beta-Glucuronide diffusion extracellular to periplasm
   Gemfibrozil 1-O-Beta-Glucuronide [extracellular space] ⇌ Gemfibrozil 1-O-Beta-Glucuronide [periplasm]

612. Glucuronate transport in via proton symport Gemfibrozil 1-O-Beta-Glucuronide, periplasmatic
   Gemfibrozil 1-O-Beta-Glucuronide [periplasm] + H+ [periplasm] → Gemfibrozil 1-O-Beta-Glucuronide [cytosol] + H+ [cytosol]

613. M3 Glucuronide diffusion extracellular to periplasm
   M3 Glucuronide [extracellular space] ⇌ M3 Glucuronide [periplasm]

614. Glucuronate transport in via proton symport M3 Glucuronide, periplasmatic
   M3 Glucuronide [periplasm] + H+ [periplasm] → M3 Glucuronide [cytosol] + H+ [cytosol]

615. beta-glucuronidase reaction product export Gemfibrozil M3 (Benzoic Acid Metabolite), periplasmatic
   Gemfibrozil M3 (Benzoic Acid Metabolite) [cytosol] → Gemfibrozil M3 (Benzoic Acid Metabolite) [periplasm]

616. Gemfibrozil M3 (Benzoic Acid Metabolite) diffusion extracellular to periplasm
   Gemfibrozil M3 (Benzoic Acid Metabolite) [extracellular space] ⇌ Gemfibrozil M3 (Benzoic Acid Metabolite) [periplasm]

617. M2 Glucuronide diffusion extracellular to periplasm
   M2 Glucuronide [extracellular space] ⇌ M2 Glucuronide [periplasm]

618. Glucuronate transport in via proton symport M2 Glucuronide, periplasmatic
   M2 Glucuronide [periplasm] + H+ [periplasm] → M2 Glucuronide [cytosol] + H+ [cytosol]

619. beta-glucuronidase reaction product export Gemfibrozil M2 (Benzyl Alcohol Metabolite), periplasmatic
   Gemfibrozil M2 (Benzyl Alcohol Metabolite) [cytosol] → Gemfibrozil M2 (Benzyl Alcohol Metabolite) [periplasm]

620. Gemfibrozil M2 (Benzyl Alcohol Metabolite) diffusion extracellular to periplasm
   Gemfibrozil M2 (Benzyl Alcohol Metabolite) [extracellular space] ⇌ Gemfibrozil M2 (Benzyl Alcohol Metabolite) [periplasm]

621. M1 Glucuronide diffusion extracellular to periplasm
   M1 Glucuronide [extracellular space] ⇌ M1 Glucuronide [periplasm]

622. Glucuronate transport in via proton symport M1 Glucuronide, periplasmatic
   M1 Glucuronide [periplasm] + H+ [periplasm] → M1 Glucuronide [cytosol] + H+ [cytosol]

623. beta-glucuronidase reaction product export Gemfibrozil M1 (4-Ring Hydroxylated Metabolite), periplasmatic
   Gemfibrozil M1 (4-Ring Hydroxylated Metabolite) [cytosol] → Gemfibrozil M1 (4-Ring Hydroxylated Metabolite) [periplasm]

624. Gemfibrozil M1 (4-Ring Hydroxylated Metabolite) diffusion extracellular to periplasm
   Gemfibrozil M1 (4-Ring Hydroxylated Metabolite) [extracellular space] ⇌ Gemfibrozil M1 (4-Ring Hydroxylated Metabolite) [periplasm]

625. beta-glucuronidase reaction product export Gemfibrozil, periplasmatic
   Gemfibrozil [cytosol] → Gemfibrozil [periplasm]

626. Gemfibrozil diffusion extracellular to periplasm
   Gemfibrozil [extracellular space] ⇌ Gemfibrozil [periplasm]

627. Guanosine diffusion extracellular to periplasm
   Guanosine [extracellular space] ⇌ Guanosine [periplasm]

628. Guanosine Transport in via Proton Symport Reversible, periplasmatic
   Guanosine [periplasm] + H+ [periplasm] ⇌ Guanosine [cytosol] + H+ [cytosol]

629. glucuronide-thiomethyl-acetaminophen conjugate diffusion extracellular to periplasm
   glucuronide-thiomethyl-acetaminophen conjugate [extracellular space] ⇌ glucuronide-thiomethyl-acetaminophen conjugate [periplasm]

630. Glucuronate transport in via proton symport glucuronide-thiomethyl-acetaminophen conjugate, periplasmatic
   glucuronide-thiomethyl-acetaminophen conjugate [periplasm] + H+ [periplasm] → glucuronide-thiomethyl-acetaminophen conjugate [cytosol] + H+ [cytosol]

631. Water diffusion extracellular to periplasm
   H2O [extracellular space] ⇌ H2O [periplasm]

632. H2O Transport via Diffusion, periplasmatic
   H2O [periplasm] ⇌ H2O [cytosol]

633. hydrogen transport, periplasmatic
   Hydrogen [cytosol] ⇌ Hydrogen [periplasm]

634. Hydrogen diffusion extracellular to periplasm
   Hydrogen [extracellular space] ⇌ Hydrogen [periplasm]

635. Hexadecanoate (n-C16:0) diffusion extracellular to periplasm
   Hexadecanoate (n-C16:0) [extracellular space] ⇌ Hexadecanoate (n-C16:0) [periplasm]

636. Hexadecanoate transport via proton symport, periplasmatic
   H+ [periplasm] + Hexadecanoate (n-C16:0) [periplasm] → H+ [cytosol] + Hexadecanoate (n-C16:0) [cytosol]

637. hexanesulfonate diffusion extracellular to periplasm
   hexanesulfonate [extracellular space] ⇌ hexanesulfonate [periplasm]

638. hexanesulfonate transport via ABC system, periplasmatic
   ATP [cytosol] + H2O [cytosol] + hexanesulfonate [periplasm] → ADP [cytosol] + H+ [cytosol] + hexanesulfonate [cytosol] + phosphate [cytosol]

639. Mercury (Hg+2) ABC transporter, periplasmatic
   ATP [cytosol] + H2O [cytosol] + Hg2+ [cytosol] → ADP [cytosol] + H+ [cytosol] + Hg2+ [periplasm] + phosphate [cytosol]

640. Hg2+ diffusion extracellular to periplasm
   Hg2+ [extracellular space] ⇌ Hg2+ [periplasm]

641. L-histidine diffusion extracellular to periplasm
   L-histidine [extracellular space] ⇌ L-histidine [periplasm]

642. L-histidine transport via ABC system, periplasmatic, EC 3.6.3.21
   ATP [cytosol] + H2O [cytosol] + L-histidine [periplasm] → ADP [cytosol] + H+ [cytosol] + L-histidine [cytosol] + phosphate [cytosol]

643. L-histidine reversible transport via proton symport, periplasmatic
   H+ [periplasm] + L-histidine [periplasm] ⇌ H+ [cytosol] + L-histidine [cytosol]

644. Hesperetin 3,7-Diglucuronide diffusion extracellular to periplasm
   Hesperetin 3,7-Diglucuronide [extracellular space] ⇌ Hesperetin 3,7-Diglucuronide [periplasm]

645. Glucuronate transport in via proton symport Hesperetin 3 7-Diglucuronide, periplasmatic
   H+ [periplasm] + Hesperetin 3,7-Diglucuronide [periplasm] → H+ [cytosol] + Hesperetin 3,7-Diglucuronide [cytosol]

646. Hesperetin 3-O-Glucuronide 7-Sulfate diffusion extracellular to periplasm
   Hesperetin 3-O-Glucuronide 7-Sulfate [extracellular space] ⇌ Hesperetin 3-O-Glucuronide 7-Sulfate [periplasm]

647. Glucuronate transport in via proton symport Hesperetin 3-O-Glucuronide 7-Sulfate, periplasmatic
   H+ [periplasm] + Hesperetin 3-O-Glucuronide 7-Sulfate [periplasm] → H+ [cytosol] + Hesperetin 3-O-Glucuronide 7-Sulfate [cytosol]

648. Hesperetin 3-O-Glucuronide (Aglycone Of Hesperidin) diffusion extracellular to periplasm
   Hesperetin 3-O-Glucuronide (Aglycone Of Hesperidin) [extracellular space] ⇌ Hesperetin 3-O-Glucuronide (Aglycone Of Hesperidin) [periplasm]

649. Glucuronate transport in via proton symport Hesperetin 3-O-Glucuronide (Aglycone Of Hesperidin), periplasmatic
   H+ [periplasm] + Hesperetin 3-O-Glucuronide (Aglycone Of Hesperidin) [periplasm] → H+ [cytosol] + Hesperetin 3-O-Glucuronide (Aglycone Of Hesperidin) [cytosol]

650. beta-glucuronidase reaction product export Hesperetin 3-O-Glucuronide (Aglycone Of Hesperidin), periplasmatic
   Hesperetin 3-O-Glucuronide (Aglycone Of Hesperidin) [cytosol] → Hesperetin 3-O-Glucuronide (Aglycone Of Hesperidin) [periplasm]

651. beta-glucuronidase reaction product export Hesperetin 3-O-Sulfate, periplasmatic
   Hesperetin 3-O-Sulfate [cytosol] → Hesperetin 3-O-Sulfate [periplasm]

652. Hesperetin 3-O-Sulfate diffusion extracellular to periplasm
   Hesperetin 3-O-Sulfate [extracellular space] ⇌ Hesperetin 3-O-Sulfate [periplasm]

653. Hesperetin 7-O-Glucuronide 3-Sulfate diffusion extracellular to periplasm
   Hesperetin 7-O-Glucuronide 3-Sulfate [extracellular space] ⇌ Hesperetin 7-O-Glucuronide 3-Sulfate [periplasm]

654. Glucuronate transport in via proton symport Hesperetin 7-O-Glucuronide 3-Sulfate, periplasmatic
   H+ [periplasm] + Hesperetin 7-O-Glucuronide 3-Sulfate [periplasm] → H+ [cytosol] + Hesperetin 7-O-Glucuronide 3-Sulfate [cytosol]

655. Hesperetin 7-O-Glucuronide (Aglycone Of Hesperidin) diffusion extracellular to periplasm
   Hesperetin 7-O-Glucuronide (Aglycone Of Hesperidin) [extracellular space] ⇌ Hesperetin 7-O-Glucuronide (Aglycone Of Hesperidin) [periplasm]

656. Glucuronate transport in via proton symport Hesperetin 7-O-Glucuronide (Aglycone Of Hesperidin), periplasmatic
   H+ [periplasm] + Hesperetin 7-O-Glucuronide (Aglycone Of Hesperidin) [periplasm] → H+ [cytosol] + Hesperetin 7-O-Glucuronide (Aglycone Of Hesperidin) [cytosol]

657. beta-glucuronidase reaction product export Hesperetin 7-O-Glucuronide (Aglycone Of Hesperidin), periplasmatic
   Hesperetin 7-O-Glucuronide (Aglycone Of Hesperidin) [cytosol] → Hesperetin 7-O-Glucuronide (Aglycone Of Hesperidin) [periplasm]

658. beta-glucuronidase reaction product export Hesperetin 7-O-Sulfate, periplasmatic
   Hesperetin 7-O-Sulfate [cytosol] → Hesperetin 7-O-Sulfate [periplasm]

659. Hesperetin 7-O-Sulfate diffusion extracellular to periplasm
   Hesperetin 7-O-Sulfate [extracellular space] ⇌ Hesperetin 7-O-Sulfate [periplasm]

660. beta-glucuronidase reaction product export Hesperetin, periplasmatic
   Hesperetin [cytosol] → Hesperetin [periplasm]

661. Hesperetin diffusion extracellular to periplasm
   Hesperetin [extracellular space] ⇌ Hesperetin [periplasm]

662. Hypoxanthine diffusion extracellular to periplasm
   Hypoxanthine [extracellular space] ⇌ Hypoxanthine [periplasm]

663. Hypoxanthine transport irreversible, periplasmatic
   Hypoxanthine [periplasm] → Hypoxanthine [cytosol]

664. proton diffusion extracellular to periplasm
   H+ [extracellular space] ⇌ H+ [periplasm]

665. ibuprofen acyl glucuronide diffusion extracellular to periplasm
   ibuprofen acyl glucuronide [extracellular space] ⇌ ibuprofen acyl glucuronide [periplasm]

666. Glucuronate transport in via proton symport ibuprofen acyl glucuronide, periplasmatic
   H+ [periplasm] + ibuprofen acyl glucuronide [periplasm] → H+ [cytosol] + ibuprofen acyl glucuronide [cytosol]

667. beta-glucuronidase reaction product export ibuprofen-S, periplasmatic
   ibuprofen-S [cytosol] → ibuprofen-S [periplasm]

668. ibuprofen-S diffusion extracellular to periplasm
   ibuprofen-S [extracellular space] ⇌ ibuprofen-S [periplasm]

669. L-Idonate diffusion extracellular to periplasm
   L-Idonate [extracellular space] ⇌ L-Idonate [periplasm]

670. L-idonate transport via proton symport, reversible, periplasmatic, EC 3.6.3
   H+ [periplasm] + L-Idonate [periplasm] ⇌ H+ [cytosol] + L-Idonate [cytosol]

671. L-isoleucine diffusion extracellular to periplasm
   L-isoleucine [extracellular space] ⇌ L-isoleucine [periplasm]

672. L-isoleucine transport via ABC system, periplasmatic
   ATP [cytosol] + H2O [cytosol] + L-isoleucine [periplasm] → ADP [cytosol] + H+ [cytosol] + L-isoleucine [cytosol] + phosphate [cytosol]

673. L-isoleucine reversible transport via proton symport, periplasmatic
   H+ [periplasm] + L-isoleucine [periplasm] ⇌ H+ [cytosol] + L-isoleucine [cytosol]

674. Indomethacin Glucuronide diffusion extracellular to periplasm
   Indomethacin Glucuronide [extracellular space] ⇌ Indomethacin Glucuronide [periplasm]

675. Glucuronate transport in via proton symport Indomethacin Glucuronide, periplasmatic
   H+ [periplasm] + Indomethacin Glucuronide [periplasm] → H+ [cytosol] + Indomethacin Glucuronide [cytosol]

676. beta-glucuronidase reaction product export Indomethacin, periplasmatic
   Indomethacin [cytosol] → Indomethacin [periplasm]

677. Indomethacin diffusion extracellular to periplasm
   Indomethacin [extracellular space] ⇌ Indomethacin [periplasm]

678. indole-3-acetate diffusion extracellular to periplasm
   indole-3-acetate [extracellular space] ⇌ indole-3-acetate [periplasm]

679. Indole-3-acetate transport in via proton symport reversible, periplasmatic
   H+ [periplasm] + indole-3-acetate [periplasm] ⇌ H+ [cytosol] + indole-3-acetate [cytosol]

680. Indole diffusion extracellular to periplasm
   Indole [extracellular space] ⇌ Indole [periplasm]

681. Indole transport via proton symport, reversible, periplasmatic
   H+ [periplasm] + Indole [periplasm] ⇌ H+ [cytosol] + Indole [cytosol]

682. Inosine diffusion extracellular to periplasm
   Inosine [extracellular space] ⇌ Inosine [periplasm]

683. Inosine Transport in via Proton Symport, Reversible, periplasmatic
   H+ [periplasm] + Inosine [periplasm] ⇌ H+ [cytosol] + Inosine [cytosol]

684. Indanyl Glucuronide M1 diffusion extracellular to periplasm
   Indanyl Glucuronide M1 [extracellular space] ⇌ Indanyl Glucuronide M1 [periplasm]

685. Glucuronate transport in via proton symport Indanyl Glucuronide M1, periplasmatic
   H+ [periplasm] + Indanyl Glucuronide M1 [periplasm] → H+ [cytosol] + Indanyl Glucuronide M1 [cytosol]

686. beta-glucuronidase reaction product export Indinavir, periplasmatic
   Indinavir [cytosol] → Indinavir [periplasm]

687. Indinavir diffusion extracellular to periplasm
   Indinavir [extracellular space] ⇌ Indinavir [periplasm]

688. Isethionic acid diffusion extracellular to periplasm
   Isethionic acid [extracellular space] ⇌ Isethionic acid [periplasm]

689. isethionate transport via ABC system, periplasmatic
   ATP [cytosol] + H2O [cytosol] + Isethionic acid [periplasm] → ADP [cytosol] + H+ [cytosol] + Isethionic acid [cytosol] + phosphate [cytosol]

690. Isoniazid diffusion extracellular to periplasm
   Isoniazid [extracellular space] ⇌ Isoniazid [periplasm]

691. Isoniazid permease, periplasmatic
   Isoniazid [periplasm] ⇌ Isoniazid [cytosol]

692. Isosorbide 5-Mononitrate 2-Beta-D-Glucuronide diffusion extracellular to periplasm
   Isosorbide 5-Mononitrate 2-Beta-D-Glucuronide [extracellular space] ⇌ Isosorbide 5-Mononitrate 2-Beta-D-Glucuronide [periplasm]